GCA_030296915.1 (dienerlab/2026_strain_course): mycobacterial sulfolipid biosynthesis
Organism: an organism or community that the file does not name
6 reactions and 2 genes.

1. Dodecanoyl-[acyl-carrier-protein] hydrolase, EC 3.1.2.21
   H2O + Dodecanoyl-ACP => H+ + ACP + ddca  (cytosol)
   Genes: AP028031_1_1255 or AP028031_1_2258

2. fatty-acyl-ACP hydrolase, EC 3.1.2.14
   H2O + Decanoyl-ACP => H+ + ACP + Decanoate  (cytosol)

3. fatty-acyl-ACP hydrolase, EC 3.1.2.14
   H2O + Myristoyl-ACP => H+ + ACP + Myristic acid  (cytosol)

4. fatty-acyl-ACP hydrolase, EC 3.1.2.14
   H2O + Octanoyl-ACP => H+ + ACP + octanoate  (cytosol)

5. fatty-acyl-ACP hydrolase, EC 3.1.2.14
   H2O + Octadecanoyl-ACP => H+ + ACP + ocdca  (cytosol)

6. RXN-9548, EC 3.1.2.14
   H2O + Stearoyl-[acyl-carrier protein] => H+ + ACP + ocdca  (cytosol)